# RNA degradation - Xylella fastidiosa subsp. sandyi Ann-1
KEGG pathway xfs03018
Organism: Xylella fastidiosa subsp. sandyi Ann-1 (Prokaryotes > Bacteria > other Gammaproteobacteria > Xylella)
Derived from the reference map by orthology, which does not show that the pathway is active here.
Class: Genetic Information Processing > Folding, sorting and degradation

The correct processing, quality control and turnover of cellular RNA molecules are critical to many aspects in the expression of genetic information. In eukaryotes, two major pathways of mRNA decay exist and both pathways are initiated by poly(A) shortening of the mRNA. In the 5' to 3' pathway, this is followed by decapping which then permits the 5' to 3' exonucleolytic degradation of transcripts. In the 3' to 5' pathway, the exosome, a large multisubunit complex, plays a key role. The exosome exists in archaeal cells, too. In bacteria, endoribonuclease E, a key enzyme involved in RNA decay and processing, organizes a protein complex called degradosome. RNase E or R interacts with the phosphate-dependent exoribonuclease polynucleotide phosphorylase, DEAD-box helicases, and additional factors in the RNA-degrading complex.

Genes:
- D934_07960: RNA pyrophosphohydrolase [K08311; EC 3.6.1.-]
- D934_00100: ribonuclease E [K08300; EC 3.1.26.12]
- D934_00465: RNA helicase [K03732; EC 5.6.2.7]
- eno (D934_03935): enolase [K01689; EC 4.2.1.11]
- D934_01990: polynucleotide phosphorylase/polyadenylase [K00962; EC 2.7.7.8]
- D934_01785: RNA helicase [K11927; EC 5.6.2.7]
- D934_09870: exoribonuclease R [K12573; EC 3.1.13.1]
- D934_02035: RNA helicase [K05592; EC 5.6.2.7]
- D934_04360: ATP-dependent DNA helicase RecQ [K03654; EC 5.6.2.4]
- D934_00475: transcription termination factor Rho [K03628]
- dnaK (D934_10945): molecular chaperone DnaK [K04043]
- groEL (D934_11805): molecular chaperone GroEL [K04077; EC 5.6.1.7]
- D934_01285: RNA-binding protein Hfq [K03666]
- D934_00025: polyphosphate kinase [K00937; EC 2.7.4.1]
- D934_01925: polynucleotide adenylyltransferase [K00970; EC 2.7.7.19]
